Phenylalanine metabolism in Francisella tularensis subsp. novicida PA10-7858
Subsystem of 1386968.3 (emmamglass/PATHGENN), a genome-scale metabolic model of Francisella tularensis subsp. novicida PA10-7858. It holds 9 reactions and 14 genes.
The model file names no subsystems; reactions are grouped by the subsystem or pathway that their identifiers have in BiGG, VMH, KEGG or MetaCyc, so a group may be only a fragment of its pathway.
Gene identifiers with a prefix, such as ftd:AS84_1066, appear to be sequence matches in KEGG and can belong to other species.

reaction | equation | compartment | EC | gene rule | PMID
Succinyl-CoA:acetyl-CoA C-acyltransferase | Succinyl-CoA + Acetyl-CoA <=> 3-Oxoadipyl-CoA + CoA | cytosol | 2.3.1.-, 2.3.1.16, 2.3.1.174 | ftd:AS84_1066 | -
2,3-Dehydroadipyl-Coa Hydratase | (3S)-3-Hydroxyadipyl-CoA <=> 5-Carboxy-2-pentenoyl-CoA + H2O | cytosol | 4.2.1.17 | dex:HWD60_13890 | -
Phenylacetyl-Coa:Oxygen Oxidoreductase (1,2-Epoxidizing) | Phenylacetyl-CoA + NADPH + O2 + H+ => 2-(1,2-Epoxy-1,2-dihydrophenyl)acetyl-CoA + H2O + NADP | cytosol | 1.14.13.149 | bcoh:BC6307_11075 | -
Phenylalanine Transaminase | Phenylpyruvate + L-Glutamate <=> L-Phenylalanine + 2-Oxoglutarate | cytosol | 2.6.1.1, 2.6.1.5, 2.6.1.57 | ftn:FTN_1725 or ftn:FTN_1146 or mdv:C5Q96_00430 or ftn:FTN_0410 | -
L-Phenylalanine:Oxygen Oxidoreductase (Decarboxylating) | O2 + L-Phenylalanine => H2O + CO2 + 2-Phenylacetamide | cytosol | 1.11.1.21, 1.11.1.7, 1.13.12.9 | ftd:AS84_42 | -
2-phenylacetamide amidohydrolase | 2-Phenylacetamide + H2O + H+ <=> PACT + NH3 | cytosol | 3.5.1.4 | lagg:B0E33_10030 or vei:Veis_0353 | -
Phenylglyoxylate:Nad+ Oxidoreductase (Coa Benzoylating) | Benzoylformate + NAD + CoA <=> NADH + CO2 + Benzoyl-CoA | cytosol | 1.2.1.58 | tak:Tharo_1291 | -
Caffeoyl-CoA O-methyltransferase | Caffeoyl-CoA + S-Adenosyl-L-methionine <=> Feruloyl-CoA + S-Adenosyl-homocysteine + H+ | cytosol | 2.1.1.104 | frt:F7308_1931 or ftt:FTV_0579 | -
N-Benzoylglycine amidohydrolase | Hippurate + H2O <=> Glycine + Benzoate | cytosol | 3.5.1.32 | bapi:BBC0122_000750 | -